Metabolic pathways - Mammaliicoccus lentus (part 1 of 7)
KEGG pathway mlen01100
Organism: Mammaliicoccus lentus (Prokaryotes > Bacteria > Bacilli > Mammaliicoccus)
Projected from a reference pathway through KEGG orthologs, so not all of it need apply to this organism.
Class: Pathway map

Fatty acid biosynthesis, elongation (module M00083, complete in this genome)
1) Acetyl-[acyl-carrier protein] + Malonyl-[acyl-carrier protein] <=> Acetoacetyl-[acp]. Acetyl-[acyl-carrier protein] + Malonyl-[acyl-carrier protein] <=> Acetoacetyl-[acp] + CO2 + Acyl-carrier protein (R04355, EC 2.3.1.179). Catalysed by 3-oxoacyl-[acyl-carrier-protein] synthase II: fabF (H3V22_13230).
2) Acetoacetyl-[acp] <=> (3R)-3-Hydroxybutanoyl-[acyl-carrier protein]. (3R)-3-Hydroxybutanoyl-[acyl-carrier protein] + NADP+ <=> Acetoacetyl-[acp] + NADPH + H+ (R04533, EC 1.1.1.100). Catalysed by 3-oxoacyl-[acyl-carrier protein] reductase: fabG (H3V22_00580), H3V22_00930, H3V22_06765.
3) (3R)-3-Hydroxybutanoyl-[acyl-carrier protein] <=> But-2-enoyl-[acyl-carrier protein]. (3R)-3-Hydroxybutanoyl-[acyl-carrier protein] <=> But-2-enoyl-[acyl-carrier protein] + H2O (R04428, EC 4.2.1.59). Catalysed by 3-hydroxyacyl-[acyl-carrier-protein] dehydratase: fabZ (H3V22_05455).
4) But-2-enoyl-[acyl-carrier protein] <=> Butyryl-[acp]. Butyryl-[acp] + NAD+ <=> But-2-enoyl-[acyl-carrier protein] + NADH + H+ (R04429, EC 1.3.1.9). Catalysed by enoyl-[acyl-carrier protein] reductase I: fabI (H3V22_13350). Alternatively: Butyryl-[acp] + NADP+ <=> But-2-enoyl-[acyl-carrier protein] + NADPH + H+ (R04430, EC 1.3.1.10). Catalysed by enoyl-[acyl-carrier protein] reductase I: fabI.
5) Butyryl-[acp] + Malonyl-[acyl-carrier protein] <=> 3-Oxohexanoyl-[acp]. Butyryl-[acp] + Malonyl-[acyl-carrier protein] <=> 3-Oxohexanoyl-[acp] + CO2 + Acyl-carrier protein (R04952, EC 2.3.1.179). Catalysed by 3-oxoacyl-[acyl-carrier-protein] synthase II: fabF.
6) 3-Oxohexanoyl-[acp] <=> (3R)-3-Hydroxyhexanoyl-[acyl-carrier protein]. (3R)-3-Hydroxyhexanoyl-[acyl-carrier protein] + NADP+ <=> 3-Oxohexanoyl-[acp] + NADPH + H+ (R04953, EC 1.1.1.100). Catalysed by 3-oxoacyl-[acyl-carrier protein] reductase: fabG, H3V22_00930, H3V22_06765.
7) (3R)-3-Hydroxyhexanoyl-[acyl-carrier protein] <=> trans-Hex-2-enoyl-[acp]. (3R)-3-Hydroxyhexanoyl-[acyl-carrier protein] <=> trans-Hex-2-enoyl-[acp] + H2O (R04954, EC 4.2.1.59). Catalysed by 3-hydroxyacyl-[acyl-carrier-protein] dehydratase: fabZ.
8) trans-Hex-2-enoyl-[acp] <=> Hexanoyl-[acp]. Hexanoyl-[acp] + NAD+ <=> trans-Hex-2-enoyl-[acp] + NADH + H+ (R04955, EC 1.3.1.9). Catalysed by enoyl-[acyl-carrier protein] reductase I: fabI. Alternatively: Hexanoyl-[acp] + NADP+ <=> trans-Hex-2-enoyl-[acp] + NADPH + H+ (R04956, EC 1.3.1.10). Catalysed by enoyl-[acyl-carrier protein] reductase I: fabI.
9) Hexanoyl-[acp] + Malonyl-[acyl-carrier protein] <=> 3-Oxooctanoyl-[acp]. Hexanoyl-[acp] + Malonyl-[acyl-carrier protein] <=> 3-Oxooctanoyl-[acp] + CO2 + Acyl-carrier protein (R04957, EC 2.3.1.179). Catalysed by 3-oxoacyl-[acyl-carrier-protein] synthase II: fabF.
10) 3-Oxooctanoyl-[acp] <=> (3R)-3-Hydroxyoctanoyl-[acyl-carrier protein]. (3R)-3-Hydroxyoctanoyl-[acyl-carrier protein] + NADP+ <=> 3-Oxooctanoyl-[acp] + NADPH + H+ (R04536, EC 1.1.1.100). Catalysed by 3-oxoacyl-[acyl-carrier protein] reductase: fabG, H3V22_00930, H3V22_06765.
11) (3R)-3-Hydroxyoctanoyl-[acyl-carrier protein] <=> trans-Oct-2-enoyl-[acp]. (3R)-3-Hydroxyoctanoyl-[acyl-carrier protein] <=> trans-Oct-2-enoyl-[acp] + H2O (R04537, EC 4.2.1.59). Catalysed by 3-hydroxyacyl-[acyl-carrier-protein] dehydratase: fabZ.
12) trans-Oct-2-enoyl-[acp] <=> Octanoyl-[acp]. Octanoyl-[acp] + NAD+ <=> trans-Oct-2-enoyl-[acp] + NADH + H+ (R04958, EC 1.3.1.9). Catalysed by enoyl-[acyl-carrier protein] reductase I: fabI. Alternatively: Octanoyl-[acp] + NADP+ <=> trans-Oct-2-enoyl-[acp] + NADPH + H+ (R04959, EC 1.3.1.10). Catalysed by enoyl-[acyl-carrier protein] reductase I: fabI.
13) Octanoyl-[acp] + Malonyl-[acyl-carrier protein] <=> 3-Oxodecanoyl-[acp]. Octanoyl-[acp] + Malonyl-[acyl-carrier protein] <=> 3-Oxodecanoyl-[acp] + CO2 + Acyl-carrier protein (R04960, EC 2.3.1.179). Catalysed by 3-oxoacyl-[acyl-carrier-protein] synthase II: fabF.
14) 3-Oxodecanoyl-[acp] <=> (3R)-3-Hydroxydecanoyl-[acyl-carrier protein]. (3R)-3-Hydroxydecanoyl-[acyl-carrier protein] + NADP+ <=> 3-Oxodecanoyl-[acp] + NADPH (R04534, EC 1.1.1.100). Catalysed by 3-oxoacyl-[acyl-carrier protein] reductase: fabG, H3V22_00930, H3V22_06765.
15) (3R)-3-Hydroxydecanoyl-[acyl-carrier protein] <=> trans-Dec-2-enoyl-[acp]. (3R)-3-Hydroxydecanoyl-[acyl-carrier protein] <=> trans-Dec-2-enoyl-[acp] + H2O (R04535, EC 4.2.1.59). Catalysed by 3-hydroxyacyl-[acyl-carrier-protein] dehydratase: fabZ.
16) trans-Dec-2-enoyl-[acp] <=> Decanoyl-[acp]. Decanoyl-[acp] + NAD+ <=> trans-Dec-2-enoyl-[acp] + NADH + H+ (R04961, EC 1.3.1.9). Catalysed by enoyl-[acyl-carrier protein] reductase I: fabI. Alternatively: Decanoyl-[acp] + NADP+ <=> trans-Dec-2-enoyl-[acp] + NADPH + H+ (R04962, EC 1.3.1.10). Catalysed by enoyl-[acyl-carrier protein] reductase I: fabI.
17) Decanoyl-[acp] + Malonyl-[acyl-carrier protein] <=> 3-Oxododecanoyl-[acp]. Decanoyl-[acp] + Malonyl-[acyl-carrier protein] <=> 3-Oxododecanoyl-[acp] + CO2 + Acyl-carrier protein (R04963, EC 2.3.1.179). Catalysed by 3-oxoacyl-[acyl-carrier-protein] synthase II: fabF.
18) 3-Oxododecanoyl-[acp] <=> (3R)-3-Hydroxydodecanoyl-[acyl-carrier protein]. (3R)-3-Hydroxydodecanoyl-[acyl-carrier protein] + NADP+ <=> 3-Oxododecanoyl-[acp] + NADPH + H+ (R04964, EC 1.1.1.100). Catalysed by 3-oxoacyl-[acyl-carrier protein] reductase: fabG, H3V22_00930, H3V22_06765.
19) (3R)-3-Hydroxydodecanoyl-[acyl-carrier protein] <=> trans-Dodec-2-enoyl-[acp]. (3R)-3-Hydroxydodecanoyl-[acyl-carrier protein] <=> trans-Dodec-2-enoyl-[acp] + H2O (R04965, EC 4.2.1.59). Catalysed by 3-hydroxyacyl-[acyl-carrier-protein] dehydratase: fabZ.
20) trans-Dodec-2-enoyl-[acp] <=> Dodecanoyl-[acyl-carrier protein]. Dodecanoyl-[acyl-carrier protein] + NAD+ <=> trans-Dodec-2-enoyl-[acp] + NADH + H+ (R04724, EC 1.3.1.9). Catalysed by enoyl-[acyl-carrier protein] reductase I: fabI. Alternatively: Dodecanoyl-[acyl-carrier protein] + NADP+ <=> trans-Dodec-2-enoyl-[acp] + NADPH + H+ (R04725, EC 1.3.1.10). Catalysed by enoyl-[acyl-carrier protein] reductase I: fabI.
21) Dodecanoyl-[acyl-carrier protein] + Malonyl-[acyl-carrier protein] <=> 3-Oxotetradecanoyl-[acp]. Dodecanoyl-[acyl-carrier protein] + Malonyl-[acyl-carrier protein] <=> 3-Oxotetradecanoyl-[acp] + CO2 + Acyl-carrier protein (R04726, EC 2.3.1.179). Catalysed by 3-oxoacyl-[acyl-carrier-protein] synthase II: fabF.
22) 3-Oxotetradecanoyl-[acp] <=> (3R)-3-Hydroxytetradecanoyl-[acyl-carrier protein]. (3R)-3-Hydroxytetradecanoyl-[acyl-carrier protein] + NADP+ <=> 3-Oxotetradecanoyl-[acp] + NADPH + H+ (R04566, EC 1.1.1.100). Catalysed by 3-oxoacyl-[acyl-carrier protein] reductase: fabG, H3V22_00930, H3V22_06765.
23) (3R)-3-Hydroxytetradecanoyl-[acyl-carrier protein] <=> trans-Tetradec-2-enoyl-[acp]. (3R)-3-Hydroxytetradecanoyl-[acyl-carrier protein] <=> trans-Tetradec-2-enoyl-[acp] + H2O (R04568, EC 4.2.1.59). Catalysed by 3-hydroxyacyl-[acyl-carrier-protein] dehydratase: fabZ.
24) trans-Tetradec-2-enoyl-[acp] <=> Tetradecanoyl-[acp]. Tetradecanoyl-[acp] + NAD+ <=> trans-Tetradec-2-enoyl-[acp] + NADH + H+ (R04966, EC 1.3.1.9). Catalysed by enoyl-[acyl-carrier protein] reductase I: fabI. Alternatively: Tetradecanoyl-[acp] + NADP+ <=> trans-Tetradec-2-enoyl-[acp] + NADPH + H+ (R04967, EC 1.3.1.10). Catalysed by enoyl-[acyl-carrier protein] reductase I: fabI.
25) Tetradecanoyl-[acp] + Malonyl-[acyl-carrier protein] <=> 3-Oxohexadecanoyl-[acp]. Tetradecanoyl-[acp] + Malonyl-[acyl-carrier protein] <=> 3-Oxohexadecanoyl-[acp] + CO2 + Acyl-carrier protein (R04968, EC 2.3.1.179). Catalysed by 3-oxoacyl-[acyl-carrier-protein] synthase II: fabF.
26) 3-Oxohexadecanoyl-[acp] <=> (3R)-3-Hydroxypalmitoyl-[acyl-carrier protein]. (3R)-3-Hydroxypalmitoyl-[acyl-carrier protein] + NADP+ <=> 3-Oxohexadecanoyl-[acp] + NADPH + H+ (R04543, EC 1.1.1.100). Catalysed by 3-oxoacyl-[acyl-carrier protein] reductase: fabG, H3V22_00930, H3V22_06765.
27) (3R)-3-Hydroxypalmitoyl-[acyl-carrier protein] <=> trans-Hexadec-2-enoyl-[acp]. (3R)-3-Hydroxypalmitoyl-[acyl-carrier protein] <=> trans-Hexadec-2-enoyl-[acp] + H2O (R04544, EC 4.2.1.59). Catalysed by 3-hydroxyacyl-[acyl-carrier-protein] dehydratase: fabZ.
28) trans-Hexadec-2-enoyl-[acp] <=> Hexadecanoyl-[acp]. Hexadecanoyl-[acp] + NAD+ <=> trans-Hexadec-2-enoyl-[acp] + NADH + H+ (R04969, EC 1.3.1.9). Catalysed by enoyl-[acyl-carrier protein] reductase I: fabI. Alternatively: Hexadecanoyl-[acp] + NADP+ <=> trans-Hexadec-2-enoyl-[acp] + NADPH + H+ (R04970, EC 1.3.1.10). Catalysed by enoyl-[acyl-carrier protein] reductase I: fabI.

Citrate cycle (TCA cycle, Krebs cycle) (module M00009, complete in this genome)
1) Acetyl-CoA + Oxaloacetate <=> Citrate. Citrate + CoA <=> Acetyl-CoA + H2O + Oxaloacetate (R00351, EC 2.3.3.1, 2.3.3.5). Catalysed by citrate synthase: H3V22_03525.
2) Citrate <=> Isocitrate. Citrate <=> cis-Aconitate + H2O (R01325, EC 4.2.1.3). Catalysed by aconitate hydratase: acnA (H3V22_01485). Then: Isocitrate <=> cis-Aconitate + H2O (R01900, EC 4.2.1.3). Catalysed by aconitate hydratase: acnA. Alternatively: Citrate <=> Isocitrate (R01324, EC 4.2.1.3). Catalysed by aconitate hydratase: acnA.
3) Isocitrate <=> 2-Oxoglutarate. Isocitrate + NADP+ <=> Oxalosuccinate + NADPH + H+ (R01899, EC 1.1.1.42). Catalysed by isocitrate dehydrogenase: icd (H3V22_03520). Then: Oxalosuccinate <=> 2-Oxoglutarate + CO2 (R00268, EC 1.1.1.42). Catalysed by isocitrate dehydrogenase: icd. Alternatively: Isocitrate + NADP+ <=> 2-Oxoglutarate + CO2 + NADPH + H+ (R00267, EC 1.1.1.42). Catalysed by isocitrate dehydrogenase: icd.
4) 2-Oxoglutarate + Enzyme N6-(lipoyl)lysine => [Dihydrolipoyllysine-residue succinyltransferase] S-succinyldihydrolipoyllysine. 2-Oxoglutarate + Thiamin diphosphate <=> 3-Carboxy-1-hydroxypropyl-ThPP + CO2 (R00621, EC 1.2.4.2). Catalysed by 2-oxoglutarate dehydrogenase E1 component: H3V22_02050. Then: 3-Carboxy-1-hydroxypropyl-ThPP + Enzyme N6-(lipoyl)lysine <=> [Dihydrolipoyllysine-residue succinyltransferase] S-succinyldihydrolipoyllysine + Thiamin diphosphate (R03316, EC 1.2.4.2). Catalysed by 2-oxoglutarate dehydrogenase E1 component: H3V22_02050. Alternatively: 2-Oxoglutarate + Enzyme N6-(lipoyl)lysine <=> [Dihydrolipoyllysine-residue succinyltransferase] S-succinyldihydrolipoyllysine + CO2 (R01700, EC 1.2.4.2). Catalysed by 2-oxoglutarate dehydrogenase E1 component: H3V22_02050.
5) [Dihydrolipoyllysine-residue succinyltransferase] S-succinyldihydrolipoyllysine => Succinyl-CoA + Enzyme N6-(dihydrolipoyl)lysine. Succinyl-CoA + Enzyme N6-(dihydrolipoyl)lysine <=> CoA + [Dihydrolipoyllysine-residue succinyltransferase] S-succinyldihydrolipoyllysine (R02570, EC 2.3.1.61). Catalysed by 2-oxoglutarate dehydrogenase E2 component (dihydrolipoamide succinyltransferase): odhB (H3V22_02045).
6) Enzyme N6-(dihydrolipoyl)lysine <=> Enzyme N6-(lipoyl)lysine. Enzyme N6-(dihydrolipoyl)lysine + NAD+ <=> Enzyme N6-(lipoyl)lysine + NADH + H+ (R07618, EC 1.8.1.4). Catalysed by dihydrolipoyl dehydrogenase: lpdA (H3V22_02550), lpdA (H3V22_13905).
Alternative to steps 4-5: 2-Oxoglutarate <=> Succinyl-CoA. 2 Reduced ferredoxin + Succinyl-CoA + CO2 + 2 H+ <=> 2 Oxidized ferredoxin + 2-Oxoglutarate + CoA (R01197, EC 1.2.7.11, 1.2.7.3). Catalysed by 2-oxoglutarate/2-oxoacid ferredoxin oxidoreductase subunit alpha: H3V22_01155; 2-oxoglutarate/2-oxoacid ferredoxin oxidoreductase subunit beta: H3V22_01160.
7) Succinyl-CoA <=> Succinate. ATP + Succinate + CoA <=> ADP + Orthophosphate + Succinyl-CoA (R00405, EC 6.2.1.5). Catalysed by succinyl-CoA synthetase alpha subunit: sucD (H3V22_00675); succinyl-CoA synthetase beta subunit: sucC (H3V22_00670).
8) Succinate <=> Fumarate. Quinone + Succinate <=> Hydroquinone + Fumarate (R02164, EC 1.3.5.1). Catalysed by succinate dehydrogenase flavoprotein subunit: sdhA (H3V22_00195); succinate dehydrogenase iron-sulfur subunit: sdhB (H3V22_00200); succinate dehydrogenase cytochrome b subunit: H3V22_00190.
9) Fumarate <=> (S)-Malate. (S)-Malate <=> Fumarate + H2O (R01082, EC 4.2.1.2). Catalysed by fumarate hydratase, class II: fumC (H3V22_04335).
10) (S)-Malate <=> Oxaloacetate. (S)-Malate + NAD+ <=> Oxaloacetate + NADH + H+ (R00342, EC 1.1.1.37). Catalysed by malate dehydrogenase: mdh (H3V22_03515). Alternatively: (S)-Malate + Quinone <=> Oxaloacetate + Hydroquinone (R00361, EC 1.1.5.4). Catalysed by malate dehydrogenase (quinone): mqo (H3V22_01570), mqo (H3V22_08020).

Pentose phosphate pathway (Pentose phosphate cycle) (module M00004, complete in this genome)
1) beta-D-Glucose 6-phosphate <=> D-Glucono-1,5-lactone 6-phosphate. beta-D-Glucose 6-phosphate + NADP+ <=> D-Glucono-1,5-lactone 6-phosphate + NADPH + H+ (R02736, EC 1.1.1.363, 1.1.1.49). Catalysed by glucose-6-phosphate 1-dehydrogenase: H3V22_02500. Alternatively: beta-D-Glucose 6-phosphate + NAD+ <=> D-Glucono-1,5-lactone 6-phosphate + NADH + H+ (R10907, EC 1.1.1.363). Catalysed by glucose-6-phosphate 1-dehydrogenase: H3V22_02500.
2) D-Glucono-1,5-lactone 6-phosphate <=> 6-Phospho-D-gluconate. D-Glucono-1,5-lactone 6-phosphate + H2O <=> 6-Phospho-D-gluconate (R02035, EC 3.1.1.31). Catalysed by 6-phosphogluconolactonase: H3V22_04990.
3) 6-Phospho-D-gluconate <=> D-Ribulose 5-phosphate. 6-Phospho-D-gluconate + NADP+ <=> D-Ribulose 5-phosphate + CO2 + NADPH + H+ (R01528, EC 1.1.1.44). Catalysed by 6-phosphogluconate dehydrogenase: gndA (H3V22_02510). Alternatively: 6-Phospho-D-gluconate + NAD+ <=> D-Ribulose 5-phosphate + CO2 + NADH + H+ (R10221, EC 1.1.1.343). Catalysed by 6-phosphogluconate dehydrogenase: gndA.
4) D-Ribulose 5-phosphate <=> D-Xylulose 5-phosphate (R01529, EC 5.1.3.1). Catalysed by ribulose-phosphate 3-epimerase: H3V22_00520.
5) From the product of step 3: D-Ribulose 5-phosphate <=> D-Ribose 5-phosphate. D-Ribose 5-phosphate <=> D-Ribulose 5-phosphate (R01056, EC 5.3.1.6). Catalysed by ribose 5-phosphate isomerase A: rpiA (H3V22_10985); ribose 5-phosphate isomerase B: rpiB (H3V22_05540).
6) D-Ribose 5-phosphate + D-Xylulose 5-phosphate <=> Sedoheptulose 7-phosphate + D-Glyceraldehyde 3-phosphate. Sedoheptulose 7-phosphate + D-Glyceraldehyde 3-phosphate <=> D-Ribose 5-phosphate + D-Xylulose 5-phosphate (R01641, EC 2.2.1.1). Catalysed by transketolase: tkt (H3V22_01435).
7) Sedoheptulose 7-phosphate + D-Glyceraldehyde 3-phosphate <=> D-Erythrose 4-phosphate + D-Fructose 6-phosphate (R08575, EC 2.2.1.2). Catalysed by transaldolase: H3V22_04025.
8) D-Erythrose 4-phosphate + D-Xylulose 5-phosphate <=> D-Fructose 6-phosphate + D-Glyceraldehyde 3-phosphate. D-Fructose 6-phosphate + D-Glyceraldehyde 3-phosphate <=> D-Erythrose 4-phosphate + D-Xylulose 5-phosphate (R01067, EC 2.2.1.1). Catalysed by transketolase: tkt.
9) D-Fructose 6-phosphate <=> alpha-D-Glucose 6-phosphate. alpha-D-Glucose 6-phosphate <=> D-Fructose 6-phosphate (R13199, EC 5.3.1.9). Catalysed by glucose-6-phosphate isomerase: H3V22_13125.
10) alpha-D-Glucose 6-phosphate <=> beta-D-Glucose 6-phosphate (R02739, EC 5.3.1.9). Catalysed by glucose-6-phosphate isomerase: H3V22_13125.

Valine/isoleucine biosynthesis, pyruvate => valine / 2-oxobutanoate => isoleucine (module M00019, complete in this genome)
1) Pyruvate <=> (S)-2-Acetolactate. (S)-2-Acetolactate + CO2 <=> 2 Pyruvate (R00226, EC 2.2.1.6). Catalysed by acetolactate synthase I/II/III large subunit: ilvB (H3V22_05235), H3V22_08615; acetolactate synthase I/III small subunit: ilvN (H3V22_05240).
2) (S)-2-Acetolactate <=> 3-Hydroxy-3-methyl-2-oxobutanoic acid (R05071, EC 1.1.1.86). Catalysed by ketol-acid reductoisomerase: ilvC (H3V22_05245).
3) 3-Hydroxy-3-methyl-2-oxobutanoic acid => (R)-2,3-Dihydroxy-3-methylbutanoate. (R)-2,3-Dihydroxy-3-methylbutanoate + NADP+ <=> 3-Hydroxy-3-methyl-2-oxobutanoic acid + NADPH + H+ (R04440, EC 1.1.1.86). Catalysed by ketol-acid reductoisomerase: ilvC.
Alternative to steps 2-3: (S)-2-Acetolactate => (R)-2,3-Dihydroxy-3-methylbutanoate. (R)-2,3-Dihydroxy-3-methylbutanoate + NADP+ <=> (S)-2-Acetolactate + NADPH + H+ (R04439, EC 1.1.1.86). Catalysed by ketol-acid reductoisomerase: ilvC.
4) (R)-2,3-Dihydroxy-3-methylbutanoate <=> 3-Methyl-2-oxobutanoic acid. (R)-2,3-Dihydroxy-3-methylbutanoate <=> 3-Methyl-2-oxobutanoic acid + H2O (R04441, EC 4.2.1.9). Catalysed by dihydroxy-acid dehydratase: ilvD (H3V22_05230).
5) 3-Methyl-2-oxobutanoic acid <=> L-Valine. L-Valine + 2-Oxoglutarate <=> 3-Methyl-2-oxobutanoic acid + L-Glutamate (R01214, EC 2.6.1.42). Catalysed by branched-chain amino acid aminotransferase: H3V22_00245, H3V22_10320.
6) New starting compound: 2-Oxobutanoate <=> (S)-2-Aceto-2-hydroxybutanoate. Pyruvate + 2-Oxobutanoate <=> (S)-2-Aceto-2-hydroxybutanoate + CO2 (R08648, EC 2.2.1.6). Catalysed by acetolactate synthase I/II/III large subunit: ilvB, H3V22_08615; acetolactate synthase I/III small subunit: ilvN.
7) (S)-2-Aceto-2-hydroxybutanoate <=> (R)-3-Hydroxy-3-methyl-2-oxopentanoate (R05069, EC 1.1.1.86). Catalysed by ketol-acid reductoisomerase: ilvC.
8) (R)-3-Hydroxy-3-methyl-2-oxopentanoate => (R)-2,3-Dihydroxy-3-methylpentanoate. (R)-2,3-Dihydroxy-3-methylpentanoate + NADP+ <=> (R)-3-Hydroxy-3-methyl-2-oxopentanoate + NADPH + H+ (R05068, EC 1.1.1.86). Catalysed by ketol-acid reductoisomerase: ilvC.
9) (R)-2,3-Dihydroxy-3-methylpentanoate <=> (S)-3-Methyl-2-oxopentanoic acid. (R)-2,3-Dihydroxy-3-methylpentanoate <=> (S)-3-Methyl-2-oxopentanoic acid + H2O (R05070, EC 4.2.1.9). Catalysed by dihydroxy-acid dehydratase: ilvD.
10) (S)-3-Methyl-2-oxopentanoic acid <=> L-Isoleucine. L-Isoleucine + 2-Oxoglutarate <=> (S)-3-Methyl-2-oxopentanoic acid + L-Glutamate (R02199, EC 2.6.1.42). Catalysed by branched-chain amino acid aminotransferase: H3V22_00245, H3V22_10320.

De novo purine biosynthesis, PRPP + glutamine => IMP (module M00048, complete in this genome)
1) 5-Phospho-alpha-D-ribose 1-diphosphate + L-Glutamine <=> 5-Phosphoribosylamine. 5-Phosphoribosylamine + Diphosphate + L-Glutamate <=> L-Glutamine + 5-Phospho-alpha-D-ribose 1-diphosphate + H2O (R01072, EC 2.4.2.14). Catalysed by amidophosphoribosyltransferase: H3V22_13755.
2) 5-Phosphoribosylamine <=> 5'-Phosphoribosylglycinamide. ATP + 5-Phosphoribosylamine + Glycine <=> ADP + Orthophosphate + 5'-Phosphoribosylglycinamide (R04144, EC 6.3.4.13). Catalysed by phosphoribosylamine---glycine ligase: H3V22_13775.
3) 5'-Phosphoribosylglycinamide <=> 5'-Phosphoribosyl-N-formylglycinamide. 10-Formyltetrahydrofolate + 5'-Phosphoribosylglycinamide <=> Tetrahydrofolate + 5'-Phosphoribosyl-N-formylglycinamide (R04325, EC 2.1.2.2). Catalysed by phosphoribosylglycinamide formyltransferase 1: purN (H3V22_13765).
4) 5'-Phosphoribosyl-N-formylglycinamide <=> 2-(Formamido)-N1-(5'-phosphoribosyl)acetamidine. ATP + 5'-Phosphoribosyl-N-formylglycinamide + L-Glutamine + H2O <=> ADP + Orthophosphate + 2-(Formamido)-N1-(5'-phosphoribosyl)acetamidine + L-Glutamate (R04463, EC 6.3.5.3). Catalysed by phosphoribosylformylglycinamidine synthase subunit PurS: purS (H3V22_13740); phosphoribosylformylglycinamidine synthase subunit PurQ / glutaminase: purQ (H3V22_13745); phosphoribosylformylglycinamidine synthase subunit PurL: purL (H3V22_13750).
5) 2-(Formamido)-N1-(5'-phosphoribosyl)acetamidine <=> Aminoimidazole ribotide. ATP + 2-(Formamido)-N1-(5'-phosphoribosyl)acetamidine <=> ADP + Orthophosphate + Aminoimidazole ribotide (R04208, EC 6.3.3.1). Catalysed by phosphoribosylformylglycinamidine cyclo-ligase: H3V22_13760.
6) Aminoimidazole ribotide <=> 5-Carboxyamino-1-(5-phospho-D-ribosyl)imidazole. ATP + Aminoimidazole ribotide + HCO3- <=> ADP + Orthophosphate + 5-Carboxyamino-1-(5-phospho-D-ribosyl)imidazole (R07404, EC 6.3.4.18). Catalysed by 5-(carboxyamino)imidazole ribonucleotide synthase: purK (H3V22_13730).
7) 5-Carboxyamino-1-(5-phospho-D-ribosyl)imidazole <=> 1-(5-Phospho-D-ribosyl)-5-amino-4-imidazolecarboxylate (R07405, EC 5.4.99.18). Catalysed by 5-(carboxyamino)imidazole ribonucleotide mutase: purE (H3V22_13725).
8) 1-(5-Phospho-D-ribosyl)-5-amino-4-imidazolecarboxylate <=> 1-(5'-Phosphoribosyl)-5-amino-4-(N-succinocarboxamide)-imidazole. ATP + 1-(5-Phospho-D-ribosyl)-5-amino-4-imidazolecarboxylate + L-Aspartate <=> ADP + Orthophosphate + 1-(5'-Phosphoribosyl)-5-amino-4-(N-succinocarboxamide)-imidazole (R04591, EC 6.3.2.6). Catalysed by phosphoribosylaminoimidazole-succinocarboxamide synthase: H3V22_13735.
9) 1-(5'-Phosphoribosyl)-5-amino-4-(N-succinocarboxamide)-imidazole <=> 1-(5'-Phosphoribosyl)-5-amino-4-imidazolecarboxamide. 1-(5'-Phosphoribosyl)-5-amino-4-(N-succinocarboxamide)-imidazole <=> Fumarate + 1-(5'-Phosphoribosyl)-5-amino-4-imidazolecarboxamide (R04559, EC 4.3.2.2). Catalysed by adenylosuccinate lyase: purB (H3V22_04855).
10) 1-(5'-Phosphoribosyl)-5-amino-4-imidazolecarboxamide <=> 1-(5'-Phosphoribosyl)-5-formamido-4-imidazolecarboxamide. 10-Formyltetrahydrofolate + 1-(5'-Phosphoribosyl)-5-amino-4-imidazolecarboxamide <=> Tetrahydrofolate + 1-(5'-Phosphoribosyl)-5-formamido-4-imidazolecarboxamide (R04560, EC 2.1.2.3). Catalysed by phosphoribosylaminoimidazolecarboxamide formyltransferase / IMP cyclohydrolase: purH (H3V22_13770).
11) 1-(5'-Phosphoribosyl)-5-formamido-4-imidazolecarboxamide <=> IMP. IMP + H2O <=> 1-(5'-Phosphoribosyl)-5-formamido-4-imidazolecarboxamide (R01127, EC 3.5.4.10). Catalysed by phosphoribosylaminoimidazolecarboxamide formyltransferase / IMP cyclohydrolase: purH.

Glycolysis (Embden-Meyerhof pathway), glucose => pyruvate (module M00001, complete in this genome)
1) alpha-D-Glucose <=> alpha-D-Glucose 6-phosphate. ATP + alpha-D-Glucose <=> ADP + alpha-D-Glucose 6-phosphate (R01786, EC 2.7.1.2). Catalysed by glucokinase: H3V22_02740.
2) alpha-D-Glucose 6-phosphate <=> D-Fructose 6-phosphate. Reaction R13199 (H3V22_13125), as in step 9 of module M00004.
3) D-Fructose 6-phosphate <=> D-Fructose 1,6-bisphosphate. ATP + D-Fructose 6-phosphate <=> ADP + D-Fructose 1,6-bisphosphate (R00756, EC 2.7.1.11). Catalysed by 6-phosphofructokinase 1: pfkA (H3V22_03540).
4) D-Fructose 1,6-bisphosphate <=> Glycerone phosphate + D-Glyceraldehyde 3-phosphate (R01068, EC 4.1.2.13). Catalysed by fructose-bisphosphate aldolase, class I: H3V22_07745; fructose-bisphosphate aldolase, class II: H3V22_05595, H3V22_07175.
5) Glycerone phosphate <=> D-Glyceraldehyde 3-phosphate. D-Glyceraldehyde 3-phosphate <=> Glycerone phosphate (R01015, EC 5.3.1.1). Catalysed by triosephosphate isomerase (TIM): H3V22_12525.
6) D-Glyceraldehyde 3-phosphate <=> 3-Phospho-D-glyceroyl phosphate. D-Glyceraldehyde 3-phosphate + Orthophosphate + NAD+ <=> 3-Phospho-D-glyceroyl phosphate + NADH + H+ (R01061, EC 1.2.1.12, 1.2.1.59). Catalysed by glyceraldehyde 3-phosphate dehydrogenase (phosphorylating): gap (H3V22_12515); glyceraldehyde-3-phosphate dehydrogenase (NAD(P)+) (phosphorylating): H3V22_03485. Alternatively: D-Glyceraldehyde 3-phosphate + Orthophosphate + NADP+ <=> 3-Phospho-D-glyceroyl phosphate + NADPH + H+ (R01063, EC 1.2.1.59). Catalysed by glyceraldehyde-3-phosphate dehydrogenase (NAD(P)+) (phosphorylating): H3V22_03485.
7) 3-Phospho-D-glyceroyl phosphate <=> 3-Phospho-D-glycerate. ATP + 3-Phospho-D-glycerate <=> ADP + 3-Phospho-D-glyceroyl phosphate (R01512, EC 2.7.2.3). Catalysed by phosphoglycerate kinase: H3V22_12520.
8) 3-Phospho-D-glycerate <=> 2-Phospho-D-glycerate. 2-Phospho-D-glycerate <=> 3-Phospho-D-glycerate (R01518, EC 5.4.2.11, 5.4.2.12). Catalysed by 2,3-bisphosphoglycerate-dependent phosphoglycerate mutase: H3V22_01915; 2,3-bisphosphoglycerate-independent phosphoglycerate mutase: H3V22_12530.
9) 2-Phospho-D-glycerate <=> Phosphoenolpyruvate. 2-Phospho-D-glycerate <=> Phosphoenolpyruvate + H2O (R00658, EC 4.2.1.11). Catalysed by enolase 1/2/3: eno (H3V22_12535).
10) Phosphoenolpyruvate <=> Pyruvate. ATP + Pyruvate <=> ADP + Phosphoenolpyruvate (R00200, EC 2.7.1.40). Catalysed by pyruvate kinase: pyk (H3V22_03535).

Methionine biosynthesis, aspartate => homoserine => methionine (module M00017, complete in this genome)
1) L-Aspartate <=> 4-Phospho-L-aspartate. ATP + L-Aspartate <=> ADP + 4-Phospho-L-aspartate (R00480, EC 2.7.2.4). Catalysed by aspartate kinase: H3V22_01360, H3V22_01950.
2) 4-Phospho-L-aspartate <=> L-Aspartate 4-semialdehyde. L-Aspartate 4-semialdehyde + Orthophosphate + NADP+ <=> 4-Phospho-L-aspartate + NADPH + H+ (R02291, EC 1.2.1.11). Catalysed by aspartate-semialdehyde dehydrogenase: H3V22_01955.
3) L-Aspartate 4-semialdehyde <=> L-Homoserine. L-Homoserine + NAD+ <=> L-Aspartate 4-semialdehyde + NADH + H+ (R01773, EC 1.1.1.3). Catalysed by homoserine dehydrogenase: H3V22_01365. Alternatively: L-Homoserine + NADP+ <=> L-Aspartate 4-semialdehyde + NADPH + H+ (R01775, EC 1.1.1.3). Catalysed by homoserine dehydrogenase: H3V22_01365.
4) L-Homoserine <=> O-Succinyl-L-homoserine. Succinyl-CoA + L-Homoserine <=> CoA + O-Succinyl-L-homoserine (R01777, EC 2.3.1.46). Catalysed by homoserine O-acetyltransferase/O-succinyltransferase: H3V22_09300.
5) O-Succinyl-L-homoserine <=> L-Cystathionine. O-Succinyl-L-homoserine + L-Cysteine <=> L-Cystathionine + Succinate (R03260, EC 2.5.1.48). Catalysed by cystathionine gamma-synthase: H3V22_09480.
6) From the product of step 3: L-Homoserine <=> O-Phospho-L-homoserine. ATP + L-Homoserine <=> ADP + O-Phospho-L-homoserine (R01771, EC 2.7.1.39). Catalysed by homoserine kinase: H3V22_01375.
7) O-Phospho-L-homoserine <=> L-Cystathionine. Reaction R13363. No gene is listed for this step.
8) L-Cystathionine <=> L-Homocysteine. L-Cystathionine + H2O <=> L-Homocysteine + Ammonia + Pyruvate (R01286, EC 4.4.1.13). Catalysed by cysteine-S-conjugate beta-lyase: H3V22_09475; cysteine-S-conjugate beta-lyase: H3V22_00835, H3V22_03810.
9) L-Homocysteine <=> L-Methionine. 5-Methyltetrahydrofolate + L-Homocysteine <=> Tetrahydrofolate + L-Methionine (R00946, EC 2.1.1.13). Catalysed by methionine synthase / methylenetetrahydrofolate reductase (NADH): H3V22_09470. Alternatively: 5-Methyltetrahydropteroyltri-L-glutamate + L-Homocysteine <=> Tetrahydropteroyltri-L-glutamate + L-Methionine (R04405, EC 2.1.1.14). Catalysed by 5-methyltetrahydropteroyltriglutamate--homocysteine methyltransferase: metE (H3V22_09465).

Riboflavin biosynthesis, plants and bacteria, GTP => riboflavin/FMN/FAD (module M00125, complete in this genome)
1) GTP <=> 2,5-Diamino-6-(5-phospho-D-ribosylamino)pyrimidin-4(3H)-one. GTP + 4 H2O <=> Formate + 2,5-Diamino-6-(5-phospho-D-ribosylamino)pyrimidin-4(3H)-one + 2 Orthophosphate (R00425, EC 3.5.4.25). Catalysed by 3,4-dihydroxy 2-butanone 4-phosphate synthase / GTP cyclohydrolase II: H3V22_03920.
2) 2,5-Diamino-6-(5-phospho-D-ribosylamino)pyrimidin-4(3H)-one <=> 5-Amino-6-(5'-phosphoribosylamino)uracil. 2,5-Diamino-6-(5-phospho-D-ribosylamino)pyrimidin-4(3H)-one + H2O <=> 5-Amino-6-(5'-phosphoribosylamino)uracil + Ammonia (R03459, EC 3.5.4.26). Catalysed by diaminohydroxyphosphoribosylaminopyrimidine deaminase / 5-amino-6-(5-phosphoribosylamino)uracil reductase: ribD (H3V22_03930).
3) 5-Amino-6-(5'-phosphoribosylamino)uracil <=> 5-Amino-6-(5'-phospho-D-ribitylamino)uracil. 5-Amino-6-(5'-phospho-D-ribitylamino)uracil + NADP+ <=> 5-Amino-6-(5'-phosphoribosylamino)uracil + NADPH + H+ (R03458, EC 1.1.1.193). Catalysed by diaminohydroxyphosphoribosylaminopyrimidine deaminase / 5-amino-6-(5-phosphoribosylamino)uracil reductase: ribD.
4) 5-Amino-6-(5'-phospho-D-ribitylamino)uracil <=> 5-Amino-6-(1-D-ribitylamino)uracil. 5-Amino-6-(5'-phospho-D-ribitylamino)uracil + H2O <=> 5-Amino-6-(1-D-ribitylamino)uracil + Orthophosphate (R07280, EC 3.1.3.104). Catalysed by 5-amino-6-(5-phospho-D-ribitylamino)uracil phosphatase: H3V22_13200.
5) New starting compound: D-Ribulose 5-phosphate <=> L-3,4-Dihydroxybutan-2-one 4-phosphate. D-Ribulose 5-phosphate <=> L-3,4-Dihydroxybutan-2-one 4-phosphate + Formate (R07281, EC 4.1.99.12). Catalysed by 3,4-dihydroxy 2-butanone 4-phosphate synthase / GTP cyclohydrolase II: H3V22_03920.
6) 5-Amino-6-(1-D-ribitylamino)uracil + L-3,4-Dihydroxybutan-2-one 4-phosphate <=> 6,7-Dimethyl-8-(D-ribityl)lumazine. 5-Amino-6-(1-D-ribitylamino)uracil + L-3,4-Dihydroxybutan-2-one 4-phosphate <=> 6,7-Dimethyl-8-(D-ribityl)lumazine + 2 H2O + Orthophosphate (R04457, EC 2.5.1.78). Catalysed by 6,7-dimethyl-8-ribityllumazine synthase: H3V22_03915.
7) 6,7-Dimethyl-8-(D-ribityl)lumazine <=> Riboflavin. 2 6,7-Dimethyl-8-(D-ribityl)lumazine <=> Riboflavin + 5-Amino-6-(1-D-ribitylamino)uracil (R00066, EC 2.5.1.9). Catalysed by riboflavin synthase: H3V22_03925.
